GCF_916862475 (apachecolab/GEM-Generation-Pipeline): Butanoate metabolism
Organism: an organism or community that the file does not name
14 reactions and 18 genes.
The model file names no subsystems; reactions are grouped by the subsystem or pathway that their identifiers have in BiGG, VMH, KEGG or MetaCyc, so a group may be only a fragment of its pathway.

reaction | equation | compartment | EC | gene rule | PMID
3-HYDROXYBUTYRATE-DEHYDROGENASE-RXN | (R)-3-Hydroxybutanoate + NAD+ <-> Acetoacetate + H+ + NADH | cytosol | 1.1.1.30 | WP_056863376.1 | -
R R  butanediol dehydrogenase | R R 2 3 Butanediol + NAD+ <-> R Acetoin + H+ + NADH | cytosol | 1.1.1.4 | WP_056904283.1 or WP_056904732.1 | -
Acetoin dehydrogenase | R Acetoin + NAD+ -> Diacetyl + H+ + NADH | cytosol | 1.1.1.303 | WP_056863376.1 or WP_228941221.1 or WP_228943538.1 | -
ACTD_1 | Diacetyl + NADH + H+ -> R Acetoin + NAD+ | cytosol | - | WP_056863638.1 | -
Acetoin dehydrogenase | R Acetoin + NADP+ -> Diacetyl + H+ + NADPH | cytosol | - | WP_056863376.1 or WP_228943538.1 | -
SAOR | Diacetyl + NADH + H+ -> S-acetoin + NAD+ | cytosol | - | WP_056863638.1 | -
AAAN | Acetaldehyde + Acetyl-CoA + H+ + NADH <-> S-acetoin + CoA + NAD+ | cytosol | - | WP_056863487.1 and WP_228942834.1 | -
Butanol synthase | Butanal + H+ + NADH <-> 1-Butanol + NAD+ | cytosol | 1.1.1.- | WP_056865795.1 or WP_228942855.1 or WP_228942997.1 | -
Butanol synthase (NADPH) | Butanal + H+ + NADPH -> 1-Butanol + NADP+ | cytosol | 1.1.1.-, 1.1.1.1, 1.1.1.188, 1.1.1.2, 1.1.1.21 | - | -
3-Hydroxybutanoyl-CoA:NADP+ oxidoreductase | Acetoacetyl-CoA + H+ + NADPH <-> (S)-3-Hydroxybutanoyl-CoA + NADP+ | cytosol | 1.1.1.157, 1.1.1.35 | WP_228942922.1 | -
HCO3 equilibration reaction | CO2 + H2O <-> H+ + Bicarbonate | cytosol | 4.2.1.1 | WP_228942381.1 or WP_228943354.1 (can also be spontaneous) | -
HMGL_2 | Hydroxymethylglutaryl CoA -> Acetoacetate + Acetyl-CoA | cytosol | - | WP_056863942.1 or WP_056904006.1 | -
T2ECR | Crotonoyl-CoA + H+ + NADPH -> Butanoyl-CoA + NADP+ | cytosol | - | WP_056863987.1 or WP_228942211.1 | -
VACOAI_2 | 4 H+ + Vinylacetyl-CoA <-> Crotonyl-CoA | cytosol | - | - | -

Genes: WP_056863487.1, WP_228942834.1, WP_056863376.1, WP_228941221.1, WP_228943538.1, WP_056863638.1, WP_056904283.1, WP_056904732.1, WP_056865795.1, WP_228942855.1, WP_228942997.1, WP_228942922.1, WP_228942381.1, WP_228943354.1, WP_056863942.1, WP_056904006.1, WP_056863987.1, WP_228942211.1